One subsystem of Path2Models BMID000000142557, a genome-scale metabolic model of Chlamydia psittaci WC: 10 reactions and 9 genes.
The model assigns no subsystems; reactions are grouped by the KEGG pathway of their KEGG reaction, so a group may be only a fragment of its pathway. Arrows are two-way because the pipeline did not curate directions.

1. R05146, EC 2.3.1.-
   (KDO)2-(lauroyl)-lipid IVA + holo-[acyl-carrier protein] ⇌ a dodecanoyl-[acp] + (KDO)2-lipid IVA  (intracellular)
   Genes: B603_0729

2. CMP-3-deoxy-D-manno-oct-2-ulosonate:(KDO)-lipid IVA 3-deoxy-D-manno-oct-2-ulosonate transferase, EC 2.4.99.13
   H(+) + CMP + (KDO)2-lipid IVA ⇌ (KDO)-lipid IVA + CMP-3-deoxy-D-manno-octulosonate  (intracellular)
   Genes: B603_0663

3. CTP:3-deoxy-D-manno-octulosonate cytidylyltransferase, EC 2.7.7.38
   H(+) + diphosphate(3-) + CMP-3-deoxy-D-manno-octulosonate ⇌ CTP(3-) + 3-deoxy-D-manno-octulosonate  (intracellular)
   Genes: B603_0645

4. CMP-3-deoxy-D-manno-oct-2-ulosonate:lipid IVA 3-deoxy-D-manno-oct-2-ulosonate transferase, EC 2.4.99.12
   H(+) + (KDO)-lipid IVA + CMP ⇌ lipid IVA(4-) + CMP-3-deoxy-D-manno-octulosonate  (intracellular)
   Genes: B603_0663

5. ATP:2,3,2',3'-tetrakis(3-hydroxytetradecanoyl)-D-glucosaminyl-beta-D-1,6-glucosaminyl-alpha-phosphate 4-O'-phosphotransferase, EC 2.7.1.130
   H(+) + lipid IVA(4-) + ADP ⇌ lipid A disaccharide + ATP  (intracellular)
   Genes: B603_0245

6. UDP-2,3-bis(3-hydroxytetradecanoyl)glucosamine:2,3-bis-(3-hydroxytetradecanoyl)-alpha-D-glucosaminyl-1-phosphate 2,3-bis(3-hydroxytetradecanoyl)-glucosaminyltransferase, EC 2.4.1.182
   H(+) + lipid A disaccharide + UDP ⇌ UDP-2,3-bis(3-hydroxytetradecanoyl)-D-glucosamine(2-) + lipid X(2-)  (intracellular)
   Genes: B603_0850

7. (3R)-3-hydroxymyristoyl-[acyl-carrier protein]:UDP-3-O-[(3R)-3-hydroxymyristoyl]-alpha-D-glucosamine N-acetyltransferase, EC 2.3.1.191
   UDP-2,3-bis(3-hydroxytetradecanoyl)-D-glucosamine(2-) + holo-[acyl-carrier protein] ⇌ (3R)-3-Hydroxytetradecanoyl-[acyl-carrier protein] + UDP-3-O-[(3R)-3-hydroxytetradecanoyl]-D-glucosamine(1-)  (intracellular)
   Genes: B603_0531

8. (R)-3-Hydroxytetradecanoly-[acyl-carrier-protein]:UDP-N-acetyl-glucosamine 3-O-(3-hydroxytetradecanoyl)transferase, EC 2.3.1.129
   UDP-3-O-[(3R)-3-hydroxytetradecanoyl]-N-acetyl-alpha-D-glucosamine + holo-[acyl-carrier protein] ⇌ (3R)-3-Hydroxytetradecanoyl-[acyl-carrier protein] + UDP-N-acetyl-alpha-D-glucosamine(2-)  (intracellular)
   Genes: B603_0105

9. UDP-3-O-[(3R)-3-hydroxymyristoyl]-N-acetylglucosamine amidohydrolase, EC 3.5.1.108
   H2O + UDP-3-O-[(3R)-3-hydroxytetradecanoyl]-N-acetyl-alpha-D-glucosamine ⇌ UDP-3-O-[(3R)-3-hydroxytetradecanoyl]-D-glucosamine(1-) + acetate  (intracellular)
   Genes: B603_0103

10. phosphoenolpyruvate:D-arabinose-5-phosphate C-(1-carboxyvinyl)transferase (phosphate-hydrolysing, 2-carboxy-2-oxoethyl-forming), EC 2.5.1.55, 4.1.2.16
   D-arabinose 5-phosphate + H2O + phosphoenolpyruvate ⇌ 8-phosphonato-3-deoxy-D-manno-oct-2-ulosonate(3-) + phosphate  (intracellular)
   Genes: B603_0027

Genes: B603_0645, B603_0245, B603_0850, B603_0729, B603_0663, B603_0027, B603_0531, B603_0103, B603_0105

Subsystem: Lipopolysaccharide biosynthesis